Lactobacillus salivarius strain DSM 20492 (Tjmoutinho/Lactobacillus): Starch and sucrose metabolism
Organism: Ligilactobacillus salivarius
8 reactions and 7 genes.
The model file names no subsystems; reactions are grouped by the subsystem or pathway that their identifiers have in BiGG, VMH, KEGG or MetaCyc, so a group may be only a fragment of its pathway.

1. ATP:alpha-D-glucose-1-phosphate adenylyltransferase, EC 2.7.7.27
   ATP + Glucose-1-phosphate <-> PPi + ADPglucose  (cytosol)
   Genes: 1624__SBML_DOT;SBML_DOT__peg_._1791 and 1624__SBML_DOT;SBML_DOT__peg_._1792

2. alpha,alpha-Trehalose:orthophosphate beta-D-glucosyltransferase, EC 2.4.1.64
   Phosphate + TRHL <-> D-Glucose + beta-D-Glucose 1-phosphate  (cytosol)
   Genes: 1624__SBML_DOT;SBML_DOT__peg_._1779

3. Maltose:phosphate 1-beta-D-glucosyltransferase, EC 2.4.1.8
   Phosphate + Maltose <-> D-Glucose + beta-D-Glucose 1-phosphate  (cytosol)
   Genes: 1624__SBML_DOT;SBML_DOT__peg_._1779

4. alpha,alpha-Trehalose-6-phosphate phosphoglucohydrolase, EC 3.2.1.122, 3.2.1.93
   H2O + Trehalose 6-phosphate <-> D-Glucose + D-glucose-6-phosphate  (cytosol)
   Genes: 1624__SBML_DOT;SBML_DOT__peg_._217

5. beta-D-Glucose 1-phosphate 1,6-phosphomutase, EC 5.4.2.6
   beta-D-Glucose 1-phosphate <-> beta-D-Glucose 6-phosphate  (cytosol)
   Genes: 1624__SBML_DOT;SBML_DOT__peg_._1778 or 1624__SBML_DOT;SBML_DOT__peg_._1778

6. cellobiose glucohydrolase, EC 3.2.1.21
   H2O + CELB -> 2 beta-D-Glucose  (cytosol)
   Genes: 1624__SBML_DOT;SBML_DOT__peg_._438

7. 3-phospho-D-glyceroyl-phosphate:alpha-D-glucose-1-phosphate 6-phosphotransferase, EC 2.7.1.106
   H+ + Glucose-1-phosphate + 1,3-Bisphospho-D-glycerate <-> 3-Phosphoglycerate + alpha-D-glucose-1,6-biphosphate  (cytosol)
   Genes: 1624__SBML_DOT;SBML_DOT__peg_._1404

8. cellobiose glucohydrolase, EC 3.2.1.21, 3.2.1.74
   H2O + CELB -> 2 D-Glucose  (cytosol)
   Genes: 1624__SBML_DOT;SBML_DOT__peg_._438

Genes: 1624__SBML_DOT;SBML_DOT__peg_._1791, 1624__SBML_DOT;SBML_DOT__peg_._1792, 1624__SBML_DOT;SBML_DOT__peg_._1779, 1624__SBML_DOT;SBML_DOT__peg_._438, 1624__SBML_DOT;SBML_DOT__peg_._1404, 1624__SBML_DOT;SBML_DOT__peg_._1778, 1624__SBML_DOT;SBML_DOT__peg_._217